One subsystem of target_model_Cluster03_t1pks_t3pks_nrps (kaist-sbml/gem), a genome-scale metabolic model of an organism or community that the file does not name: 5 reactions.

1. glycerol-3-phosphate cytidylyltransferase, EC 2.7.7.39
   Glycerol 3-phosphate + H+ + CTP → CDPglycerol + Diphosphate  (cytoplasm)

2. glycerol teichoic acid synthesis (no sub, n=25)
   25 CDPglycerol + UDP-N-acetyl-D-mannosamine + N-Acetyl-D-glucosamine → UDP + 25 CMP + glycerol teichoic acid (n=25), unlinked, unsubstituted + 26 H+  (cytoplasm)

3. glycerol techoic acid synthesis (D-ala, n=25)
   25 ATP + 25 CDPglycerol + UDP-N-acetyl-D-mannosamine + 25 D-Alanine + N-Acetyl-D-glucosamine → UDP + 25 CMP + 26 H+ + 25 AMP + 25 Diphosphate + glycerol teichoic acid (n=25), unlinked, D-ala substituted  (cytoplasm)

4. glycerol teichoic acid synthesis (n=25, glucose sub)
   N-Acetyl-D-glucosamine + 25 CDPglycerol + 25 UDPglucose + UDP-N-acetyl-D-mannosamine → 26 UDP + 25 CMP + 51 H+ + glycerol teichoic acid (n=25), unlinked, glucose substituted  (cytoplasm)

5. Tag O reaction for initiation of teichoic acid
   UDP-N-acetyl-D-glucosamine + 2 H2O → UMP + 2 H+ + N-Acetyl-D-glucosamine + Phosphate  (cytoplasm)

Subsystem: Teichoic Acid Biosynthesis